Fatty acid metabolism - Methanobrevibacter ruminantium
KEGG pathway mru01212
Organism: Methanobrevibacter ruminantium (Prokaryotes > Archaea > Methanobacteriota > Methanobrevibacter)
Derived from the reference map by orthology, which does not show that the pathway is active here.
Class: Pathway map

Reactions:
Acetoacetyl-[acp] => (3R)-3-Hydroxybutanoyl-[acyl-carrier protein]. (3R)-3-Hydroxybutanoyl-[acyl-carrier protein] + NADP+ <=> Acetoacetyl-[acp] + NADPH + H+ (R04533, EC 1.1.1.100). Catalysed by 3-oxoacyl-[acyl-carrier protein] reductase: fabG2 (mru_1630).
3-Oxohexanoyl-[acp] => (3R)-3-Hydroxyhexanoyl-[acyl-carrier protein]. (3R)-3-Hydroxyhexanoyl-[acyl-carrier protein] + NADP+ <=> 3-Oxohexanoyl-[acp] + NADPH + H+ (R04953, EC 1.1.1.100). Catalysed by 3-oxoacyl-[acyl-carrier protein] reductase: fabG2.
3-Oxooctanoyl-[acp] => (3R)-3-Hydroxyoctanoyl-[acyl-carrier protein]. (3R)-3-Hydroxyoctanoyl-[acyl-carrier protein] + NADP+ <=> 3-Oxooctanoyl-[acp] + NADPH + H+ (R04536, EC 1.1.1.100). Catalysed by 3-oxoacyl-[acyl-carrier protein] reductase: fabG2.
3-Oxodecanoyl-[acp] => (3R)-3-Hydroxydecanoyl-[acyl-carrier protein]. (3R)-3-Hydroxydecanoyl-[acyl-carrier protein] + NADP+ <=> 3-Oxodecanoyl-[acp] + NADPH (R04534, EC 1.1.1.100). Catalysed by 3-oxoacyl-[acyl-carrier protein] reductase: fabG2.
3-Oxododecanoyl-[acp] => (3R)-3-Hydroxydodecanoyl-[acyl-carrier protein]. (3R)-3-Hydroxydodecanoyl-[acyl-carrier protein] + NADP+ <=> 3-Oxododecanoyl-[acp] + NADPH + H+ (R04964, EC 1.1.1.100). Catalysed by 3-oxoacyl-[acyl-carrier protein] reductase: fabG2.
3-Oxotetradecanoyl-[acp] => (3R)-3-Hydroxytetradecanoyl-[acyl-carrier protein]. (3R)-3-Hydroxytetradecanoyl-[acyl-carrier protein] + NADP+ <=> 3-Oxotetradecanoyl-[acp] + NADPH + H+ (R04566, EC 1.1.1.100). Catalysed by 3-oxoacyl-[acyl-carrier protein] reductase: fabG2.
3-Oxohexadecanoyl-[acp] => (3R)-3-Hydroxypalmitoyl-[acyl-carrier protein]. (3R)-3-Hydroxypalmitoyl-[acyl-carrier protein] + NADP+ <=> 3-Oxohexadecanoyl-[acp] + NADPH + H+ (R04543, EC 1.1.1.100). Catalysed by 3-oxoacyl-[acyl-carrier protein] reductase: fabG2.
(S)-3-Hydroxyhexadecanoyl-CoA <=> 3-Oxopalmitoyl-CoA. (S)-3-Hydroxyhexadecanoyl-CoA + NAD+ <=> 3-Oxopalmitoyl-CoA + NADH + H+ (R04737, EC 1.1.1.35). Catalysed by 3-hydroxyacyl-CoA dehydrogenase: hbd (mru_0990).
(S)-3-Hydroxytetradecanoyl-CoA <=> 3-Oxotetradecanoyl-CoA. (S)-3-Hydroxytetradecanoyl-CoA + NAD+ <=> 3-Oxotetradecanoyl-CoA + NADH (R04739, EC 1.1.1.35). Catalysed by 3-hydroxyacyl-CoA dehydrogenase: hbd.
(S)-3-Hydroxydodecanoyl-CoA <=> 3-Oxododecanoyl-CoA. (S)-3-Hydroxydodecanoyl-CoA + NAD+ <=> 3-Oxododecanoyl-CoA + NADH + H+ (R04741, EC 1.1.1.35). Catalysed by 3-hydroxyacyl-CoA dehydrogenase: hbd.
(S)-Hydroxydecanoyl-CoA <=> 3-Oxodecanoyl-CoA. (S)-Hydroxydecanoyl-CoA + NAD+ <=> 3-Oxodecanoyl-CoA + NADH + H+ (R04743, EC 1.1.1.35). Catalysed by 3-hydroxyacyl-CoA dehydrogenase: hbd.
(S)-3-Hydroxyoctanoyl-CoA <=> 3-Oxooctanoyl-CoA. (S)-3-Hydroxyoctanoyl-CoA + NAD+ <=> 3-Oxooctanoyl-CoA + NADH + H+ (R04745, EC 1.1.1.35). Catalysed by 3-hydroxyacyl-CoA dehydrogenase: hbd.
(S)-Hydroxyhexanoyl-CoA <=> 3-Oxohexanoyl-CoA. (S)-Hydroxyhexanoyl-CoA + NAD+ <=> 3-Oxohexanoyl-CoA + NADH + H+ (R04748, EC 1.1.1.35). Catalysed by 3-hydroxyacyl-CoA dehydrogenase: hbd.
3-Oxohexanoyl-CoA <=> Butanoyl-CoA + Acetyl-CoA. Acetyl-CoA + Butanoyl-CoA <=> CoA + 3-Oxohexanoyl-CoA (R01177, EC 2.3.1.9). Catalysed by acetyl-CoA C-acetyltransferase: mru_1639.
(S)-3-Hydroxybutanoyl-CoA <=> Acetoacetyl-CoA. (S)-3-Hydroxybutanoyl-CoA + NAD+ <=> Acetoacetyl-CoA + NADH + H+ (R01975, EC 1.1.1.35). Catalysed by 3-hydroxyacyl-CoA dehydrogenase: hbd.
Acetoacetyl-CoA <=> Acetyl-CoA. 2 Acetyl-CoA <=> CoA + Acetoacetyl-CoA (R00238, EC 2.3.1.9). Catalysed by acetyl-CoA C-acetyltransferase: mru_1639.
Hexadecanoic acid => Palmitoyl-CoA. ATP + Hexadecanoic acid + CoA <=> AMP + Palmitoyl-CoA + Diphosphate (R01280, EC 6.2.1.3). Catalysed by long-chain-fatty-acid---CoA ligase: mru_1032.
3-Oxostearoyl-[acp] => (3R)-3-Hydroxyoctadecanoyl-[acyl-carrier protein]. 3-Oxostearoyl-[acp] + NADPH + H+ <=> (3R)-3-Hydroxyoctadecanoyl-[acyl-carrier protein] + NADP+ (R07763, EC 1.1.1.100). Catalysed by 3-oxoacyl-[acyl-carrier protein] reductase: fabG2.

Modules complete in this genome:
beta-Oxidation, acyl-CoA synthesis (M00086)
